Pentose phosphate pathway in Caldisericum exile AZM16c01
Subsystem of KBase model GCF_000284335.1, a genome-scale metabolic model of Caldisericum exile AZM16c01. It holds 10 reactions and 8 genes.
The model file names no subsystems; reactions are grouped by the subsystem or pathway that their identifiers have in BiGG, VMH, KEGG or MetaCyc, so a group may be only a fragment of its pathway.

- ATP + D-Ribose <-> ADP + H+ + ribose-5-phosphate in the cytosol. ATP:D-ribose 5-phosphotransferase (EC 2.7.1.15), encoded by CSE_RS06925.
- ribose-5-phosphate <-> D-Ribulose5-phosphate in the cytosol. D-ribose-5-phosphate aldose-ketose-isomerase (EC 5.3.1.6), encoded by CSE_RS02045.
- D-Ribulose5-phosphate <-> D-Xylulose5-phosphate in the cytosol. D-Ribulose-5-phosphate 3-epimerase (EC 5.1.3.1), encoded by CSE_RS04820.
- Glyceraldehyde3-phosphate + Sedoheptulose7-phosphate <-> ribose-5-phosphate + D-Xylulose5-phosphate in the cytosol. Sedoheptulose-7-phosphate:D-glyceraldehyde-3-phosphate glycolaldehyde transferase (EC 2.2.1.1), encoded by CSE_RS02325.
- ATP + ribose-5-phosphate <-> AMP + H+ + PRPP in the cytosol. ATP:D-ribose-5-phosphate diphosphotransferase (EC 2.7.6.1), encoded by CSE_RS02235.
- Ribose 1-phosphate <-> ribose-5-phosphate in the cytosol. D-Ribose 1,5-phosphomutase (EC 5.4.2.2, 5.4.2.7), encoded by CSE_RS03685.
- deoxyribose-1-phosphate <-> deoxyribose-5-phosphate in the cytosol. 2-Deoxy-D-ribose 1-phosphate 1,5-phosphomutase (EC 5.4.2.7), encoded by CSE_RS03685.
- deoxyribose-5-phosphate <-> Acetaldehyde + Glyceraldehyde3-phosphate in the cytosol. 2-deoxy-D-ribose-5-phosphate acetaldehyde-lyase (D-glyceraldehyde-3-phosphate-forming) (EC 4.1.2.4), encoded by CSE_RS04035.
- Glyceraldehyde3-phosphate + Sedoheptulose7-phosphate <-> D-fructose-6-phosphate + D-Erythrose4-phosphate in the cytosol. sedoheptulose-7-phosphate:D-glyceraldehyde-3-phosphate glyceronetransferase (EC 2.2.1.2), encoded by CSE_RS02320.
- ADP + H+ + deoxyribose-5-phosphate <-> ATP + Thyminose in the cytosol. Deoxyribokinase (EC 2.7.1.15), encoded by CSE_RS06925.